PWY-6151-GS in Nostoc punctiforme
Subsystem of Nostoc-punctiforme (paromita98/RECONSTRUCTION-OF-GENOME-SCALE-METABOLIC-MODEL), a genome-scale metabolic model of Nostoc punctiforme. It holds 4 reactions and 2 genes.

- Homocysteine + 5-Methyltetrahydropteroyltri-L-glutamate => L-Methionine + Tetrahydropteroyltri-L-glutamate in the cytosol. 5-Methyltetrahydropteroyltri-L-glutamate:L-homocysteine S-methyltransferase (EC 2.1.1.14), no gene assigned.
- H2O + ATP + L-Methionine => PPi + Phosphate + H+ + S-Adenosyl-L-methionine in the cytosol. ATP:L-methionine S-adenosyltransferase (EC 2.5.1.6, 2.4.2.13), encoded by NC_010628_1_3412992_3414215.
- 5-Methyltetrahydropteroyltri-L-glutamate + Selenohomocysteine <=> Tetrahydropteroyltri-L-glutamate + Selenomethionine in the cytosol. 5-methyltetrahydropteroyltri-L-glutamate:L-selenohomocysteine Se-methyltransferase (EC 2.1.1.13), encoded by NC_010628_1_99053_102535.
- H2O + ATP + Selenomethionine => PPi + Phosphate + H+ + Se-Adenosylselenomethionine in the cytosol. ATP:L-selenomethione S-adenosyltransferase (EC 2.5.1.6, 2.4.2.13), encoded by NC_010628_1_3412992_3414215.

Genes: NC_010628_1_3412992_3414215, NC_010628_1_99053_102535